One subsystem of M. tuberculosis iNJ661 (zakandrewking/Theseus), a genome-scale metabolic model of Mycobacterium tuberculosis H37Rv: 10 reactions and 10 genes.

1. ATP phosphoribosyltransferase, EC 2.4.2.17
   ATP + 5-Phospho-alpha-D-ribose 1-diphosphate => Diphosphate + 1-(5-Phosphoribosyl)-ATP  (cytosol)
   Genes: hisG [Rv2121c]

2. phosphoribosyl-ATP pyrophosphatase, EC 3.6.1.31
   H2O + 1-(5-Phosphoribosyl)-ATP => H+ + Diphosphate + 1-(5-Phosphoribosyl)-AMP  (cytosol)
   Genes: hisE [Rv2122c]

3. phosphoribosyl-AMP cyclohydrolase, EC 3.5.4.19
   H2O + 1-(5-Phosphoribosyl)-AMP => 1-(5-Phosphoribosyl)-5-[(5-phosphoribosylamino)methylideneamino]imidazole-4-carboxamide  (cytosol)
   Genes: hisI [Rv1606]

4. _1-(5-phosphoribosyl)-5-[(5-phosphoribosylamino)methylideneamino)imidazole-4-carboxamide isomerase (irreversible), EC 5.3.1.16
   1-(5-Phosphoribosyl)-5-[(5-phosphoribosylamino)methylideneamino]imidazole-4-carboxamide => 5-[(5-phospho-1-deoxyribulos-1-ylamino)methylideneamino]-1-(5-phosphoribosyl)imidazole-4-carboxamide  (cytosol)
   Genes: hisA [Rv1603]

5. Imidazole-glycerol-3-phosphate synthase, EC 2.4.2.-, 4.1.3.-, 4.3.2.
   L-Glutamine + 5-[(5-phospho-1-deoxyribulos-1-ylamino)methylideneamino]-1-(5-phosphoribosyl)imidazole-4-carboxamide => 5-Amino-1-(5-Phospho-D-ribosyl)imidazole-4-carboxamide + D-erythro-1-(Imidazol-4-yl)glycerol 3-phosphate + L-Glutamate + H+  (cytosol)
   Genes: hisF [Rv1605]

6. imidazoleglycerol-phosphate dehydratase, EC 4.2.1.19
   D-erythro-1-(Imidazol-4-yl)glycerol 3-phosphate => H2O + 3-(Imidazol-4-yl)-2-oxopropyl phosphate  (cytosol)
   Genes: hisB [Rv1601]

7. histidinol-phosphate transaminase, EC 2.6.1.9
   L-Glutamate + 3-(Imidazol-4-yl)-2-oxopropyl phosphate => 2-Oxoglutarate + L-Histidinol phosphate  (cytosol)
   Genes: (hisC1 [Rv1600]) or (hisC2 [Rv3772]) or (cobC [Rv2231c])

8. histidinol-phosphatase, EC 3.1.3.15
   H2O + L-Histidinol phosphate => L-Histidinol + Phosphate  (cytosol)

9. histidinol dehydrogenase, EC 1.1.1.23
   H2O + L-Histidinol + 2 NAD+ => 3 H+ + L-Histidine + 2 NADH  (cytosol)
   Genes: hisD [Rv1599]

10. phosphoribosylanthranilate isomerase (irreversible), EC 5.3.1.24
   N-(5-Phospho-D-ribosyl)anthranilate => 1-(2-Carboxyphenylamino)-1-deoxy-D-ribulose 5-phosphate  (cytosol)
   Genes: hisA [Rv1603]
   Evidence: PMID 12634849

Genes: hisG, hisD, hisC1, hisC2, cobC, hisF, hisB, hisA, hisI, hisE

Subsystem: Histidine Metabolism